Pathway: Galactose metabolism - Francisella philomiragia subsp. philomiragia ATCC 25015 O#319L
KEGG pathway fpt00052
Organism: Francisella philomiragia subsp. philomiragia ATCC 25015 O#319L (Prokaryotes > Bacteria > other Gammaproteobacteria > Francisella)
The steps and any description are KEGG's general ones. This genome's genes are matched to them by orthology.
Class: Metabolism > Carbohydrate metabolism

## Galactose degradation, Leloir pathway, galactose => alpha-D-glucose-1P (module M00632, complete in this genome)
(1) D-Galactose <=> alpha-D-Galactose (R10619, EC 5.1.3.3). Catalysed by aldose 1-epimerase: BZ13_110.
(2) alpha-D-Galactose => alpha-D-Galactose 1-phosphate. ATP + alpha-D-Galactose <=> ADP + alpha-D-Galactose 1-phosphate (R01092, EC 2.7.1.6). Catalysed by galactokinase: galK (BZ13_146).
(3) alpha-D-Galactose 1-phosphate + UDP-glucose <=> UDP-alpha-D-galactose + D-Glucose 1-phosphate. UDP-glucose + alpha-D-Galactose 1-phosphate <=> D-Glucose 1-phosphate + UDP-alpha-D-galactose (R00955, EC 2.7.7.12). Catalysed by UDPglucose--hexose-1-phosphate uridylyltransferase: galT (BZ13_147).
(4) UDP-alpha-D-galactose <=> UDP-glucose. UDP-glucose <=> UDP-alpha-D-galactose (R00291, EC 5.1.3.2). Catalysed by UDP-glucose 4-epimerase: galE (BZ13_514).

## Further reactions
- alpha-D-Glucose <=> alpha-D-Glucose 6-phosphate. ATP + alpha-D-Glucose <=> ADP + alpha-D-Glucose 6-phosphate (R01786, EC 2.7.1.2). Catalysed by glucokinase: glk (BZ13_1673); glucokinase: BZ13_184, BZ13_1851, BZ13_1852.
- Galactan => D-Galactose. Galactan + H2O <=> D-Galactose + Galactan (R01105, EC 3.2.1.23). Catalysed by beta-galactosidase: BZ13_1763.
- Sucrose => D-Glucose + D-Fructose. Sucrose + H2O <=> D-Fructose + D-Glucose (R00801, EC 3.2.1.20, 3.2.1.26). Catalysed by alpha-glucosidase: BZ13_259; beta-fructofuranosidase: BZ13_1257.
- Raffinose => Melibiose. Raffinose + H2O <=> Melibiose + D-Fructose (R02410, EC 3.2.1.26). Catalysed by beta-fructofuranosidase: BZ13_1257.
- Stachyose => D-Gal alpha 1->6D-Gal alpha 1->6D-Glucose. Stachyose + H2O <=> D-Gal alpha 1->6D-Gal alpha 1->6D-Glucose + D-Fructose (R03635, EC 3.2.1.26). Catalysed by beta-fructofuranosidase: BZ13_1257.
- D-Glucose 1-phosphate <=> UDP-glucose. UTP + D-Glucose 1-phosphate <=> Diphosphate + UDP-glucose (R00289, EC 2.7.7.9). Catalysed by UTP--glucose-1-phosphate uridylyltransferase: galU (BZ13_121).
- D-Glucose 1-phosphate <=> alpha-D-Glucose 6-phosphate (R00959, EC 5.4.2.2). Catalysed by phosphoglucomutase: BZ13_1746.

## Modules complete in this genome
- Galactose degradation, Leloir pathway, galactose => alpha-D-glucose-1P (M00632)
- UDP-Gal biosynthesis, Gal => UDP-Gal (M00554)
